One subsystem of SRR9205606.asm1 (Gibbons-Lab/2021_microbiome_course_data), a genome-scale metabolic model of an organism or community that the file does not name: 17 reactions and 14 genes.
The model file names no subsystems; reactions are grouped by the subsystem or pathway that their identifiers have in BiGG, VMH, KEGG or MetaCyc, so a group may be only a fragment of its pathway.

1. Tetrahydrodipicolinate acetyltransferase, EC 2.3.1.-, 2.3.1.89
   Acetyl-CoA + H2O + 2,3,4,5-Tetrahydrodipicolinate ⇌ N Acetyl L 2 amino 6 oxopimelate + Coenzyme A  (cytosol)
   Genes: k141_11_43 or k141_99_89

2. Acetyl L L diaminopimelate aminotransferase
   N Acetyl L 2 amino 6 oxopimelate + L-Glutamate → N6 Acetyl LL 2 6 diaminopimelate + 2-Oxoglutarate  (cytosol)
   Genes: k141_9_24

3. N6 acetyl LL 2 6 diaminoheptanedioate amidohydrolase
   N6 Acetyl LL 2 6 diaminopimelate + H2O ⇌ LL-2,6-Diaminoheptanedioate + Acetate  (cytosol)

4. Histidinol phosphate transaminase, EC 2.6.1.9
   L-Glutamate + 3-(Imidazol-4-yl)-2-oxopropyl phosphate ⇌ 2-Oxoglutarate + L-Histidinol phosphate  (cytosol)
   Genes: k141_27_39

5. Dihydroxy acid dehydratase  2 3 dihydroxy 3 methylpentanoate
   (R)-2,3-Dihydroxy-3-methylpentanoate → R 2 Oxo 3 methylpentanoate + H2O  (cytosol)
   Genes: k141_4_103

6. Isoleucine dehydrogenase, EC 1.4.1.20, 1.4.1.9
   H2O + L-Isoleucine + Nicotinamide adenine dinucleotide ⇌ R 2 Oxo 3 methylpentanoate + H+ + Nicotinamide adenine dinucleotide - reduced + Ammonium  (cytosol)

7. Imidazole glycerol 3 phosphate synthase, EC 2.4.2.-, 4.1.3.-
   L-Glutamine + 5-[(5-phospho-1-deoxyribulos-1-ylamino)methylideneamino]-1-(5-phosphoribosyl)imidazole-4-carboxamide → 5-Amino-1-(5-Phospho-D-ribosyl)imidazole-4-carboxamide + D-erythro-1-(Imidazol-4-yl)glycerol 3-phosphate + L-Glutamate + H+  (cytosol)
   Genes: k141_137_142 or (k141_137_140 and k141_137_142)

8. Imidazoleglycerol phosphate dehydratase, EC 4.2.1.19
   D-erythro-1-(Imidazol-4-yl)glycerol 3-phosphate → H2O + 3-(Imidazol-4-yl)-2-oxopropyl phosphate  (cytosol)
   Genes: k141_27_38

9. Imidazolonepropionase, EC 3.5.2.7
   4-Imidazolone-5-propanoate + H2O → N-Formimidoyl-L-glutamate  (cytosol)
   Genes: k141_2_25

10. L methionine S oxide reductase  trdrd, EC 1.8.4.13, 1.8.4.14
   L Methionine S oxide + Reduced thioredoxin → H2O + L-Methionine + Oxidized thioredoxin  (cytosol)
   Genes: k141_79_140

11. L methionine R oxide  H2O2
   Hydrogen peroxide + L-Methionine → H2O + L methionine R oxide  (cytosol)
   Genes: k141_79_140

12. L methionine R oxide reductase  trdrd
   L methionine R oxide + Reduced thioredoxin → H2O + L-Methionine + Oxidized thioredoxin  (cytosol)
   Genes: k141_79_140

13. Phosphoribosyl AMP cyclohydrolase, EC 3.5.4.19
   H2O + 1-(5-Phosphoribosyl)-AMP → 1-(5-Phosphoribosyl)-5-[(5-phosphoribosylamino)methylideneamino]imidazole-4-carboxamide  (cytosol)
   Genes: k141_137_143

14. 5 deoxyribos 5 ylhomocysteinase, EC 4.4.1.21
   H2O + S-Ribosyl-L-homocysteine → L-Homocysteine + D-Ribose  (cytosol)

15. O succinylhomoserine lyase  methanethiol, EC 4.2.99.9
   Methanethiol + O-Succinyl-L-homoserine → H+ + L-Methionine + Succinate  (cytosol)
   Genes: k141_132_19

16. Tryptophanase  L cysteine, EC 4.4.1.1, 4.4.1.28, 4.4.1.8
   L-Cysteine + H2O → Hydrogen sulfide + Ammonium + Pyruvate  (cytosol)
   Genes: k141_57_249

17. 2 keto 4 methylthiobutyrate transamination
   2-keto-4-methylthiobutyrate + L-Aspartate → L-Methionine + Oxaloacetate  (cytosol)
   Genes: k141_39_41

Subsystem: Amino acids and related molecules